Pathway: Nucleotide excision repair - Bacillus anthracis Ames
KEGG pathway ban03420
Organism: Bacillus anthracis Ames (Prokaryotes > Bacteria > Bacilli > Bacillus)
The steps and any description are KEGG's general ones. This genome's genes are matched to them by orthology.
Class: Genetic Information Processing > Replication and repair

Nucleotide excision repair (NER) is a mechanism to recognize and repair bulky DNA damage caused by compounds, environmental carcinogens, and exposure to UV-light. In humans hereditary defects in the NER pathway are linked to at least three diseases: xeroderma pigmentosum (XP), Cockayne syndrome (CS), and trichothiodystrophy (TTD). The repair of damaged DNA involves at least 30 polypeptides within two different sub-pathways of NER known as transcription-coupled repair (TCR-NER) and global genome repair (GGR-NER). TCR refers to the expedited repair of lesions located in the actively transcribed strand of genes by RNA polymerase II (RNAP II). In GGR-NER the first step of damage recognition involves XPC-hHR23B complex together with XPE complex (in prokaryotes, uvrAB complex). The following steps of GGR-NER and TCR-NER are similar.

Genes:
mfd (BA_0052): transcription-repair coupling factor [K03723; EC 5.6.2.4]
uvrA (BA_5395): excinuclease ABC, A subunit [K03701]
uvrB (BA_5396): excinuclease ABC, B subunit [K03702]
uvrC (BA_4757): excinuclease ABC, C subunit [K03703]
pcrA (BA_0305): ATP-dependent DNA helicase PcrA [K03657; EC 5.6.2.4]
BA_1040: helicase, UvrD/Rep family [K03657; EC 5.6.2.4]
BA_1239: ATP-dependent DNA helicase, UvrD/REP family [K03657; EC 5.6.2.4]
BA_2814: uvrD/Rep helicase family protein [K03657; EC 5.6.2.4]
polA (BA_4831): DNA-directed DNA polymerase [K02335; EC 2.7.7.7]
ligA (BA_0306): DNA ligase (NAD(+)) [K01972; EC 6.5.1.2]
